Folate biosynthesis in Campylobacter jejuni subsp. jejuni str. RM3420
Subsystem of 1340842.3 (emmamglass/PATHGENN), a genome-scale metabolic model of Campylobacter jejuni subsp. jejuni str. RM3420. It holds 16 reactions and 16 genes.
The model file names no subsystems; reactions are grouped by the subsystem or pathway that their identifiers have in BiGG, VMH, KEGG or MetaCyc, so a group may be only a fragment of its pathway.
Identifiers like mmad:MMJJ_04130 are KEGG genes, often of other species, which seem to stand in for this genome's matching genes.

- H2O + GTP -> 8-amino-2,12,12-trihydroxy-4,4a,5a,6,9,10,11,11a,12,12a-decahydro-[1,3,2]dioxaphosphinino[4',5':5,6]pyrano[3,2-g]pteridine 2-oxide + PPi + H+ in the cytosol. Molybdenum Cofactor Biosynthesis Protein 1 (EC 4.1.99.18), encoded by mmad:MMJJ_04130 or cje:Cj0161c.
- H2O + GTP -> Formamidopyrimidine nucleoside triphosphate + H+ in the cytosol. Gtp 8,9-Hydrolase (EC 3.5.4.16), encoded by wsu:WS2117 or cje:Cj0194 or cjj:CJJ81176_0728.
- H2O + Formamidopyrimidine nucleoside triphosphate <-> 2,5-Diaminopyrimidine nucleoside triphosphate + Formate + H+ in the cytosol. Formamidopyrimidine Nucleoside Triphosphate Amidohydrolase (EC 3.5.4.16), encoded by wsu:WS2117 or cje:Cj0194 or cjj:CJJ81176_0728.
- 2,5-Diaminopyrimidine nucleoside triphosphate <-> 2,5-Diamino-6-(5'-triphosphoryl-3',4'-trihydroxy-2'-oxopentyl)- amino-4-oxopyrimidine in the cytosol. 2,5-Diaminopyrimidine Nucleoside Triphosphate Mutase (EC 3.5.4.16), encoded by wsu:WS2117 or cje:Cj0194 or cjj:CJJ81176_0728.
- 2,5-Diamino-6-(5'-triphosphoryl-3',4'-trihydroxy-2'-oxopentyl)- amino-4-oxopyrimidine -> 7,8-Dihydroneopterin 3'-triphosphate + H2O in the cytosol. 2-Amino-4-Hydroxy-6-(Erythro-1,2,3-Trihydroxypropyl) Dihydropteridine Triphosphate Hydrolase (EC 3.5.4.16), encoded by wsu:WS2117 or cje:Cj0194 or cjj:CJJ81176_0728.
- 7,8-Dihydroneopterin 3'-triphosphate <-> Triphosphate + 6-Pyruvoyltetrahydropterin in the cytosol. 2-Amino-4-Hydroxy-6-(Erythro-1,2,3-Trihydroxypropyl) Dihydropteridine Triphosphate Lyase (EC 4.2.3.12), encoded by cjj:CJJ81176_0195.
- H2O + 7,8-Dihydroneopterin 3'-triphosphate <-> 2-amino-4-oxo-3,4,5,6,7,8-hexahydropteridine-6-carboxylate + H+ + Acetaldehyde + Triphosphate in the cytosol. 7,8-Dihydroneopterin 3'-Triphosphate Acetaldehyde-Lyase (6-Carboxy-5,6,7,8-Tetrahydropterin And Triphosphate-Forming) (EC 4.1.2.50), encoded by cjj:CJJ81176_0195.
- 3 H2O + 7,8-Dihydroneopterin 3'-triphosphate -> 3 Phosphate + 2 H+ + Dihydroneopterin in the cytosol. 2-Amino-4-Hydroxy-6-(Erythro-1,2,3-Trihydroxypropyl) Dihydropteridine Triphosphate Phosphohydrolase (Alkaline Optimum) (EC 3.1.3.1), encoded by llm:llmg_1854.
- Dihydroneopterin <-> Glycolaldehyde + 6-hydroxymethyl dihydropterin in the cytosol. Dihydroneopterin Aldolase (EC 4.1.2.25), encoded by cjj:CJJ81176_0380.
- 6-hydroxymethyl dihydropterin + ATP <-> 2-Amino-4-hydroxy-6-hydroxymethyl-7-8-dihydropteridinediphosphate + AMP + 2 H+ in the cytosol. 2-amino-4-hydroxy-6-hydroxymethyldihydropteridine diphosphokinase (EC 2.7.6.3), encoded by nmr:Nmar_1571 or nic:DSQ20_09155 or cje:Cj0065c.
- ABEE + 2-Amino-4-hydroxy-6-hydroxymethyl-7-8-dihydropteridinediphosphate -> PPi + Dihydropteroate in the cytosol. (2-amino-4-hydroxy-7,8-dihydropteridin-6-yl)methyl-diphosphate:4-aminobenzoate 2-amino-4-hydroxydihydropteridine-6-methenyltransferase (EC 2.5.1.15), encoded by cjj:CJJ81176_0613.
- Dihydropteroate + ATP + L-Glutamate -> Dihydrofolate + ADP + Phosphate + H+ in the cytosol. 7,8-dihydrofolate synthetase (EC 6.3.2.12, 6.3.2.17), encoded by cjj:CJJ81176_1106.
- ABEE + 6-hydroxymethyl dihydropterin <-> H2O + Dihydropteroate in the cytosol. 2-Amino-4-hydroxy-6-hydroxymethyl-7,8-dihydropteridine:4- (EC 2.5.1.15), encoded by cjj:CJJ81176_0613.
- L-Glutamine + Chorismate <-> ADC + L-Glutamate in the cytosol. Aminodeoxychorismate Synthase (EC 2.6.1.85), encoded by cji:CJSA_0815 or cje:Cj0862c.
- ADC -> Pyruvate + H+ + ABEE in the cytosol. Aminodeoxychorismate Lyase (EC 4.1.3.38), encoded by cje:Cj0862c.
- 2-amino-4-oxo-4,7-dihydro-3H-pyrrolo[2,3-d]pyrimidine-5-carboxylate + ATP + NH3 -> 7-Cyano-7-deazaguanine + H2O + ADP + Phosphate + H+ in the cytosol. 7-carboxy-7-carbaguanine:ammonia ligase (ADP-forming) (EC 6.3.4.20), encoded by cje:Cj0016.

Genes: nmr:Nmar_1571, nic:DSQ20_09155, cje:Cj0065c, cjj:CJJ81176_0380, mmad:MMJJ_04130, cje:Cj0161c, wsu:WS2117, cje:Cj0194, cjj:CJJ81176_0728, cji:CJSA_0815, cje:Cj0862c, cjj:CJJ81176_0195, cje:Cj0016, llm:llmg_1854, cjj:CJJ81176_1106, cjj:CJJ81176_0613